Path2Models BMID000000140960: Glucosinolate biosynthesis
Organism: Streptococcus pneumoniae serotype 19F (strain G54)
3 reactions and 3 genes.
The model assigns no subsystems; reactions are grouped by the KEGG pathway of their KEGG reaction, so a group may be only a fragment of its pathway. Arrows are two-way because the pipeline did not curate directions.

reaction | equation | compartment | EC | gene rule | PMID
MNXR32586_i: L-Valine:2-oxoglutarate aminotransferase | 3-methyl-2-oxobutanoate + L-glutamate <=> L-valine zwitterion + 2-oxoglutarate | intracellular | 2.6.1.42, 2.6.1.6 | SPG_0776 or SPG_1896 or MetaCyc_GCA3_776_MONOMER | -
MNXR31743_i: L-Isoleucine:2-oxoglutarate aminotransferase | 2-oxoglutarate + L-isoleucine zwitterion <=> (S)-3-methyl-2-oxovalerate + L-glutamate | intracellular | 2.6.1.42, 2.6.1.67 | SPG_0776 or MetaCyc_GCA3_776_MONOMER | -
MNXR31792_i: L-Leucine:2-oxoglutarate aminotransferase | 4-methyl-2-oxopentanoate + L-glutamate <=> L-leucine zwitterion + 2-oxoglutarate | intracellular | 2.6.1.42, 2.6.1.6, 2.6.1.67 | SPG_0776 or MetaCyc_GCA3_776_MONOMER | -